One subsystem of AGORA2 Bacteroides fragilis CL05T00C42, a genome-scale metabolic model of Bacteroides fragilis CL05T00C42, version 2.01: 40 reactions and 28 genes.

- 5-Aminoimidazole + CO2 <-> 4-Amino-5-imidazolecarboxylic acid + H+ in the cytosol. 5-Amino-4-imidazole carboxylate synthase, encoded by WP_032496705.1.
- Aldophosphamide + H+ + NADH <-> Alcophosphamide + NAD+ in the cytosol. alcophosphamide:NAD+ oxidoreductase, encoded by WP_005800851.1 or HMPREF1079_RS17695 or WP_005788268.1 or HMPREF1079_RS17690.
- H2O + NAD+ + o-Formylbenzoic acid <-> 2 H+ + NADH + Phthalate in the cytosol. 2-carboxybenzaldehyde dehydrogenase, encoded by HMPREF1079_RS13235 or WP_005784257.1.
- 2-Hydroxy-6-oxo-6-(2-carboxyphenyl)-hexa-2,4-dienoate + H2O <-> H+ + 2-Oxopent-4-enoate + Phthalate in the cytosol. 2-Hydroxy-6-oxo-6-(2-carboxyphenyl)-hexa-2,4-dienoate hydrolase, encoded by HMPREF1079_RS03530.
- 2-Hydroxy-6-oxo-(2-aminophenyl)-hexa-2,4-dienoate + H2O <-> anthranilate + H+ + 2-Oxopent-4-enoate in the cytosol. 2-Hydroxy-6-oxo-(2-aminophenyl)-hexa-2,4-dienoate benzoylhydrolase, encoded by HMPREF1079_RS03530.
- 2-Hydroxy-6-oxo-octa-2,4-dienoate + H2O <-> H+ + 2-Oxopent-4-enoate + Propionate in the cytosol. 2-Hydroxy-6-oxo-octa-2,4-dienoate acylhydrolase, encoded by HMPREF1079_RS03530.
- Cyclohexylamine + H2O + O2 -> Cyclohexanone + Hydrogen peroxide + Ammonium in the cytosol. Cyclohexylamine:oxygen oxidoreductase (deaminating), encoded by HMPREF1079_RS11155 or WP_005802033.1.
- 2-Hydroxymuconate semialdehyde + CO2 <-> 3-Carboxy-2-hydroxymuconate semialdehyde + H+ in the cytosol. 3-Carboxy-2-hydroxymuconate semialdehyde decarboxylase, encoded by WP_032496705.1.
- Bis(4-chlorophenyl)methane + CO2 <-> Bis(4-chlorophenyl)acetate + H+ in the cytosol. Bis(4-chlorophenyl)methane carboxylase, encoded by WP_032496705.1.
- cis-3-Chloro-2-propene-1-ol + NAD+ <-> cis-3-Chloroallyl aldehyde + H+ + NADH in the cytosol. cis-3-Chloro-2-propene-1-ol:NAD+ oxidoreductase, encoded by HMPREF1079_RS17690 or WP_005788268.1 or WP_005800851.1 or HMPREF1079_RS17695.
- Cyclopropylmelamine + H2O + H+ <-> N-Cyclopropylammeline + Ammonium in the cytosol. Cyromazine hydrolase, encoded by HMPREF1079_RS15575.
- N-Cyclopropylammeline + H2O + H+ <-> N-Cyclopropylammelide + Ammonium in the cytosol. N-Cyclopropylammeline Hydrolase, encoded by HMPREF1079_RS15575.
- N-Cyclopropylammelide + H2O + H+ <-> Cyanuric acid + Cyclopropylamine in the cytosol. N-Cyclopropylammelide Hydrolase, encoded by HMPREF1079_RS15575.
- 5,6-Dihydro-5-fluorouracil + H2O <-> alpha-Fluoro-beta-ureidopropionic acid + H+ in the cytosol. 5,6-dihydro-5-fluorouracil amidohydrolase, encoded by HMPREF1079_RS16975.
- 5-Deoxy-5-fluorocytidine + H2O + H+ <-> 5-Deoxy-5-fluorouridine + Ammonium in the cytosol. 5-deoxy-5-fluorocytidine aminohydrolase, encoded by HMPREF1079_RS06720.
- formaldehyde + Mycothiol + NAD+ <-> H+ + NADH + S-Formylmycothiol in the cytosol. formaldehyde:NAD+ oxidoreductase (mycothiol-formylating), encoded by WP_005784257.1 or HMPREF1079_RS13235.
- 5-Fluorodeoxyuridine + ATP <-> 5-Fluorodeoxyuridine monophosphate + ADP in the cytosol. ATP:5-fluorodeoxyuridine 5-phosphotransferase, encoded by WP_005795065.1.
- 5-Fluorouridine + ATP <-> 5-Fluorouridine monophosphate + ADP in the cytosol. ATP:5-fluorouridine 5-phosphotransferase, encoded by HMPREF1079_RS12025.
- 5-Fluorouracil + H+ + 5-Phospho-alpha-D-ribose 1-diphosphate <-> 5-Fluorouridine monophosphate + Diphosphate in the cytosol. 5-fluorouridine monophosphate:diphosphate phospho-alpha-D-ribosyl-transferase, encoded by HMPREF1079_RS02840 or HMPREF1079_RS17335 or WP_005803773.1 or WP_005803971.1 or WP_005795565.1.
- ATP + Guanidinoethyl methyl phosphate <-> ADP + H+ + N-Phosphoguanidinoethyl methyl phosphate in the cytosol. ATP:guanidinoethyyl-methyl-phosphate phosphotransferase, encoded by HMPREF1079_RS02790 or HMPREF1079_RS09360.
- H+ + 2-Hydroxy-1,3-benzenedicarboxylic acid <-> CO2 + Salicylic acid, o-Hydroxybenzoic acid in the cytosol. 2-Hydroxyisophthalate Decarboxylase, encoded by WP_032496705.1.
- Chloral Hydrate + H+ + NADH -> Trichloroethanol + H2O + NAD+ in the cytosol. Trichloroethanol:NAD+ Oxidoreductase (EC 1.1.1.1), encoded by HMPREF1079_RS17695 or WP_005800851.1 or HMPREF1079_RS17690 or WP_005788268.1.
- 2-Hydroxy-4-hydroxymethyl-benzaldehyde + H2O + NAD+ <-> 4-Hydroxymethylsalicylate + 2 H+ + NADH in the cytosol. 4-Hydroxymethylsalicylaldehyde: NAD+ Oxidoreductase, encoded by WP_005784257.1 or HMPREF1079_RS13235.
- 1-Hydroxy-2-naphthaldehyde + H2O + NAD+ <-> 1-Hydroxy-2-naphthoate + 2 H+ + NADH in the cytosol. 1-Hydroxy-2-naphthaldehyde: NAD+ Oxidoreductase, encoded by HMPREF1079_RS13235 or WP_005784257.1.
- 4-Hydroxy-5-phenyltetrahydro-1,3-oxazin-2-one + NAD+ <-> 5-Phenyl-1,3-oxazinane-2,4-dione + H+ + NADH in the cytosol. 4-hydroxy-5-phenyltetrahydro-1,3-oxazin-2-one:NAD+ oxidoreductase, encoded by HMPREF1079_RS17690 or WP_005788268.1 or HMPREF1079_RS17695 or WP_005800851.1.
- 4-Isopropenyl-2-ketocyclohexane-1-carboxyl-CoA + H2O <-> 3-Isopropenylpimelyl-CoA + H+ in the cytosol. 4-Isopropenyl-2-oxy-cyclohexanecarboxyl-CoA Hydrolase, encoded by HMPREF1079_RS03530.
- ATP + Deoxy-5-methylcytidylate <-> 5-Methyldeoxycytidine diphosphate + ADP in the cytosol. ATP:5-methyldeoxycytidine-5-phosphate phosphotransferase, encoded by WP_005784714.1.
- H2O + 2-Hydroxy-3-methylbenzaldehyde + NAD+ <-> 3-Methylsalicylate + 2 H+ + NADH in the cytosol. 3-Methylsalicylaldehyde: NAD+ Oxidoreductase, encoded by WP_005784257.1 or HMPREF1079_RS13235.
- 1-Naphthaldehyde + H2O + NAD+ <-> alpha-Naphthoic acid + 2 H+ + NADH in the cytosol. 1-Naphthaldehyde: NAD+ Oxidoreductase, encoded by HMPREF1079_RS13235 or WP_005784257.1.
- 2-Naphthaldehyde + H2O + NAD+ <-> beta-Naphthoic acid + 2 H+ + NADH in the cytosol. 2-Naphthaldehyde: NAD+ Oxidoreductase, encoded by HMPREF1079_RS13235 or WP_005784257.1.
- 6-Ketoxycyclohex-1-ene-1-carboxyl-CoA + 2 H2O <-> 3-Hydroxypimelyl-CoA + H+ in the cytosol. 6-oxocyclohex-1-ene-1-carbonyl-CoA hydrolase (decyclizing), encoded by HMPREF1079_RS03530.
- 6-Oxo-2-hydroxy-7-(4-chlorophenyl)-3,8,8-trichloroocta-2E,4E,7E- trienoate + H2O <-> 2-(4-Chlorophenyl)-3,3-dichloropropenoate + H+ + 2-Hydroxy-3-chloropenta-2,4-dienoate in the cytosol. 6-Oxo-2-hydroxy-7-(4-chlorophenyl)-3,8,8-trichloroocta-2E,4E,7E-trienoate hydrolase, encoded by HMPREF1079_RS03530.
- H2O + Penicillin <-> H+ + Penicilloic acid in the cytosol. Penicillin hydrolase, encoded by HMPREF1079_RS16975.
- H2O + Penicillin G -> Benzylpenicilloic acid + H+ in the cytosol. Penicillin G Hydrolase, encoded by HMPREF1079_RS16975.
- H2O + Paraoxon <-> 4-nitrophenolate + Diethylphosphoric acid + H+ in the cytosol. Paraoxon Hydrolase, encoded by WP_005802382.1 or HMPREF1079_RS09265.
- H2O + Parathion <-> 4-nitrophenolate + Diethylthiophosphoric acid + H+ in the cytosol. Parathion Hydrolase, encoded by WP_005802382.1 or HMPREF1079_RS09265.
- 2-Phenyl-1,3-propanediol monocarbamate + NAD+ <-> 3-Carbamoyl-2-phenylpropionaldehyde + H+ + NADH in the cytosol. 2-phenyl-1,3-propanediol monocarbamate:NAD+ oxidoreductase, encoded by WP_005788268.1 or HMPREF1079_RS17690 or HMPREF1079_RS17695 or WP_005800851.1.
- NAD+ + trans-3-Chloro-2-propene-1-ol <-> H+ + NADH + trans-3-Chloroallyl aldehyde in the cytosol. trans-3-Chloro-2-propene-1-ol:NAD+ oxidoreductase, encoded by HMPREF1079_RS17690 or WP_005788268.1 or HMPREF1079_RS17695 or WP_005800851.1.
- 6-Thioinosine 5-monophosphate + H2O + NAD+ <-> 6-Thioxanthine 5-monophosphate + H+ + NADH in the cytosol. 6-thioinosine 5-monophosphate:NAD+ oxidoreductase, encoded by WP_005791859.1.
- ATP + Viomycin <-> ADP + H+ + O-Phosphoviomycin in the cytosol. ATP:viomycin O-phosphotransferase, encoded by WP_005794207.1 or HMPREF1079_RS04685.

Subsystem: Xenobiotics metabolism